A KEGG organism pathway
Organism: Parasynechococcus marenigrum (Prokaryotes > Bacteria > Cyanobacteriota > Parasynechococcus)
Derived from the reference map by orthology, which does not show that the pathway is active here.

[Reaction sequence 1]
Step 1: Pyruvate => (S)-2-Acetolactate. (S)-2-Acetolactate + CO2 <=> 2 Pyruvate (R00226, EC 2.2.1.6). Catalysed by acetolactate synthase I/II/III large subunit: ilvB (SYNW1746); acetolactate synthase I/III small subunit: ilvN (SYNW0680).
Step 2: (S)-2-Acetolactate <=> 3-Hydroxy-3-methyl-2-oxobutanoic acid (R05071, EC 1.1.1.86). Catalysed by ketol-acid reductoisomerase: ilvC (SYNW1650).
Step 3: 3-Hydroxy-3-methyl-2-oxobutanoic acid => (R)-2,3-Dihydroxy-3-methylbutanoate. (R)-2,3-Dihydroxy-3-methylbutanoate + NADP+ <=> 3-Hydroxy-3-methyl-2-oxobutanoic acid + NADPH + H+ (R04440, EC 1.1.1.86). Catalysed by ketol-acid reductoisomerase: ilvC.
Alternative to steps 2-3: (S)-2-Acetolactate => (R)-2,3-Dihydroxy-3-methylbutanoate. (R)-2,3-Dihydroxy-3-methylbutanoate + NADP+ <=> (S)-2-Acetolactate + NADPH + H+ (R04439, EC 1.1.1.86). Catalysed by ketol-acid reductoisomerase: ilvC.
Step 4: (R)-2,3-Dihydroxy-3-methylbutanoate => 3-Methyl-2-oxobutanoic acid. (R)-2,3-Dihydroxy-3-methylbutanoate <=> 3-Methyl-2-oxobutanoic acid + H2O (R04441, EC 4.2.1.9). Catalysed by dihydroxy-acid dehydratase: ilvD (SYNW1123).
Step 5: 3-Methyl-2-oxobutanoic acid <=> L-Valine. L-Valine + 2-Oxoglutarate <=> 3-Methyl-2-oxobutanoic acid + L-Glutamate (R01214, EC 2.6.1.42). Catalysed by branched-chain amino acid aminotransferase: ilvE (SYNW1239).
Step 6: New starting compound: 2-Oxobutanoate => (S)-2-Aceto-2-hydroxybutanoate. Pyruvate + 2-Oxobutanoate <=> (S)-2-Aceto-2-hydroxybutanoate + CO2 (R08648, EC 2.2.1.6). Catalysed by acetolactate synthase I/II/III large subunit: ilvB; acetolactate synthase I/III small subunit: ilvN.
Step 7: (S)-2-Aceto-2-hydroxybutanoate <=> (R)-3-Hydroxy-3-methyl-2-oxopentanoate (R05069, EC 1.1.1.86). Catalysed by ketol-acid reductoisomerase: ilvC.
Step 8: (R)-3-Hydroxy-3-methyl-2-oxopentanoate => (R)-2,3-Dihydroxy-3-methylpentanoate. (R)-2,3-Dihydroxy-3-methylpentanoate + NADP+ <=> (R)-3-Hydroxy-3-methyl-2-oxopentanoate + NADPH + H+ (R05068, EC 1.1.1.86). Catalysed by ketol-acid reductoisomerase: ilvC.
Step 9: (R)-2,3-Dihydroxy-3-methylpentanoate => (S)-3-Methyl-2-oxopentanoic acid. (R)-2,3-Dihydroxy-3-methylpentanoate <=> (S)-3-Methyl-2-oxopentanoic acid + H2O (R05070, EC 4.2.1.9). Catalysed by dihydroxy-acid dehydratase: ilvD.
Step 10: (S)-3-Methyl-2-oxopentanoic acid <=> L-Isoleucine. L-Isoleucine + 2-Oxoglutarate <=> (S)-3-Methyl-2-oxopentanoic acid + L-Glutamate (R02199, EC 2.6.1.42). Catalysed by branched-chain amino acid aminotransferase: ilvE.

[Reaction sequence 2]
Step 1: Oxaloacetate + Acetyl-CoA => Citrate. Citrate + CoA <=> Acetyl-CoA + H2O + Oxaloacetate (R00351, EC 2.3.3.1, 2.3.3.5). Catalysed by citrate synthase: gltA (SYNW2275).
Step 2: Citrate => Isocitrate. Citrate <=> cis-Aconitate + H2O (R01325, EC 4.2.1.3). Catalysed by aconitate hydratase 2 / 2-methylisocitrate dehydratase: acnB (SYNW2500). Then: Isocitrate <=> cis-Aconitate + H2O (R01900, EC 4.2.1.3). Catalysed by aconitate hydratase 2 / 2-methylisocitrate dehydratase: acnB. Alternatively: Citrate <=> Isocitrate (R01324, EC 4.2.1.3). Catalysed by aconitate hydratase 2 / 2-methylisocitrate dehydratase: acnB.
Step 3: Isocitrate => 2-Oxoglutarate. Isocitrate + NADP+ <=> Oxalosuccinate + NADPH + H+ (R01899, EC 1.1.1.42). Catalysed by isocitrate dehydrogenase: icd (SYNW0166). Then: Oxalosuccinate <=> 2-Oxoglutarate + CO2 (R00268, EC 1.1.1.42). Catalysed by isocitrate dehydrogenase: icd. Alternatively: Isocitrate + NADP+ <=> 2-Oxoglutarate + CO2 + NADPH + H+ (R00267, EC 1.1.1.42). Catalysed by isocitrate dehydrogenase: icd.

[Reaction sequence 3]
Step 1: L-Glutamate => N-Acetyl-L-glutamate. Acetyl-CoA + L-Glutamate <=> CoA + N-Acetyl-L-glutamate (R00259, EC 2.3.1.1). Catalysed by glutamate N-acetyltransferase / amino-acid N-acetyltransferase: argJ (SYNW2353).
Step 2: N-Acetyl-L-glutamate => N-Acetyl-L-glutamate 5-phosphate. ATP + N-Acetyl-L-glutamate <=> ADP + N-Acetyl-L-glutamate 5-phosphate (R02649, EC 2.7.2.8). Catalysed by acetylglutamate kinase: argB (SYNW1780).
Step 3: N-Acetyl-L-glutamate 5-phosphate => N-Acetyl-L-glutamate 5-semialdehyde. N-Acetyl-L-glutamate 5-semialdehyde + Orthophosphate + NADP+ <=> N-Acetyl-L-glutamate 5-phosphate + NADPH + H+ (R03443, EC 1.2.1.38). Catalysed by N-acetyl-gamma-glutamyl-phosphate reductase: argC (SYNW1262).
Step 4: N-Acetyl-L-glutamate 5-semialdehyde => N-Acetylornithine. N-Acetylornithine + 2-Oxoglutarate <=> N-Acetyl-L-glutamate 5-semialdehyde + L-Glutamate (R02283, EC 2.6.1.11). Catalysed by acetylornithine/N-succinyldiaminopimelate aminotransferase: argD (SYNW1634).
Step 5: N-Acetylornithine => L-Ornithine. N-Acetylornithine + L-Glutamate <=> L-Ornithine + N-Acetyl-L-glutamate (R02282, EC 2.3.1.35). Catalysed by glutamate N-acetyltransferase / amino-acid N-acetyltransferase: argJ.

[Reaction sequence 4]
Step 1: 3-Methyl-2-oxobutanoic acid + Acetyl-CoA => alpha-Isopropylmalate. alpha-Isopropylmalate + CoA <=> Acetyl-CoA + 3-Methyl-2-oxobutanoic acid + H2O (R01213, EC 2.3.3.13). Catalysed by 2-isopropylmalate synthase: leuA (SYNW0730).
Step 2: alpha-Isopropylmalate => (2R,3S)-3-Isopropylmalate. alpha-Isopropylmalate <=> 2-Isopropylmaleate + H2O (R03968, EC 4.2.1.33). Catalysed by 3-isopropylmalate/(R)-2-methylmalate dehydratase large subunit: leuC (SYNW0262); 3-isopropylmalate/(R)-2-methylmalate dehydratase small subunit: leuD (SYNW0263). Then: (2R,3S)-3-Isopropylmalate <=> 2-Isopropylmaleate + H2O (R04001, EC 4.2.1.33). Catalysed by 3-isopropylmalate/(R)-2-methylmalate dehydratase large subunit: leuC; 3-isopropylmalate/(R)-2-methylmalate dehydratase small subunit: leuD.
Step 3: (2R,3S)-3-Isopropylmalate => 4-Methyl-2-oxopentanoate. (2R,3S)-3-Isopropylmalate + NAD+ <=> (2S)-2-Isopropyl-3-oxosuccinate + NADH + H+ (R04426, EC 1.1.1.85). Catalysed by 3-isopropylmalate dehydrogenase: leuB (SYNW0784). Then: 4-Methyl-2-oxopentanoate + CO2 <=> (2S)-2-Isopropyl-3-oxosuccinate (R01652). Non-enzymatic.

[Reaction sequence 5 (genes listed for only part of it)]
Step 1: Pyruvate => (R)-2-Methylmalate. Reaction R07399. No gene is listed for this step.
Step 2: (R)-2-Methylmalate => 2-Methylmaleate. (R)-2-Methylmalate <=> 2-Methylmaleate + H2O (R03896, EC 4.2.1.35). Catalysed by 3-isopropylmalate/(R)-2-methylmalate dehydratase large subunit: leuC; 3-isopropylmalate/(R)-2-methylmalate dehydratase small subunit: leuD.
Step 3: 2-Methylmaleate => D-erythro-3-Methylmalate. 2-Methylmaleate + H2O <=> D-erythro-3-Methylmalate (R03898, EC 4.2.1.35). Catalysed by 3-isopropylmalate/(R)-2-methylmalate dehydratase large subunit: leuC; 3-isopropylmalate/(R)-2-methylmalate dehydratase small subunit: leuD.
Step 4: D-erythro-3-Methylmalate => 2-Oxobutanoate. 2-Oxobutanoate + CO2 + NADH + H+ <=> D-erythro-3-Methylmalate + NAD+ (R00994, EC 1.1.1.85). Catalysed by 3-isopropylmalate dehydrogenase: leuB.

[Further reactions]
L-Aspartate => 4-Phospho-L-aspartate. ATP + L-Aspartate <=> ADP + 4-Phospho-L-aspartate (R00480, EC 2.7.2.4). Catalysed by aspartate kinase: lysC (SYNW0070).
4-Phospho-L-aspartate => L-Aspartate 4-semialdehyde. L-Aspartate 4-semialdehyde + Orthophosphate + NADP+ <=> 4-Phospho-L-aspartate + NADPH + H+ (R02291, EC 1.2.1.11). Catalysed by aspartate-semialdehyde dehydrogenase: asd (SYNW0066).
Links 2-Oxoglutarate + L-Phenylalanine and L-Glutamate + Phenylpyruvate. L-Phenylalanine + 2-Oxoglutarate <=> Phenylpyruvate + L-Glutamate (R00694, EC 2.6.1.1). Catalysed by aspartate aminotransferase: aspC (SYNW1171).
Links 2-Oxoglutarate + L-Tyrosine and L-Glutamate + 3-(4-Hydroxyphenyl)pyruvate. L-Tyrosine + 2-Oxoglutarate <=> 3-(4-Hydroxyphenyl)pyruvate + L-Glutamate (R00734, EC 2.6.1.1). Catalysed by aspartate aminotransferase: aspC.
2-Oxoglutarate => Succinyl-CoA. 2-Oxoglutarate + CoA + NAD+ <=> Succinyl-CoA + CO2 + NADH + H+ (R08549, EC 1.2.1.105). Catalysed by dihydrolipoyl dehydrogenase: lpdA (SYNW1630).
2-Oxoadipate => Glutaryl-CoA. 2-Oxoadipate + CoA + NAD+ <=> Glutaryl-CoA + CO2 + NADH + H+ (R01933, EC 1.2.1.-). Catalysed by dihydrolipoyl dehydrogenase: lpdA.
Pyruvate => Acetyl-CoA. Pyruvate + CoA + NAD+ <=> Acetyl-CoA + CO2 + NADH + H+ (R00209, EC 1.2.1.104). Catalysed by pyruvate dehydrogenase E1 component subunit alpha: pdhA (SYNW1620); pyruvate dehydrogenase E1 component subunit beta: pdhB (SYNW1055); dihydrolipoyl dehydrogenase: lpdA; pyruvate dehydrogenase E2 component (dihydrolipoyllysine-residue acetyltransferase): SYNW0671.
3-Methyl-2-oxobutanoic acid => 2-Methylpropanoyl-CoA. 3-Methyl-2-oxobutanoic acid + CoA + NAD+ <=> 2-Methylpropanoyl-CoA + CO2 + NADH + H+ (R01210, EC 1.2.1.25). Catalysed by dihydrolipoyl dehydrogenase: lpdA.
2-Oxobutanoate <=> (S)-2-Aminobutanoate. (S)-2-Aminobutanoate + 2-Oxoglutarate <=> 2-Oxobutanoate + L-Glutamate (R10991, EC 2.6.1.42). Catalysed by branched-chain amino acid aminotransferase: ilvE.
(S)-3-Methyl-2-oxopentanoic acid => (S)-2-Methylbutanoyl-CoA. (S)-3-Methyl-2-oxopentanoic acid + CoA + NAD+ <=> (S)-2-Methylbutanoyl-CoA + CO2 + NADH + H+ (R03171, EC 1.2.1.25). Catalysed by dihydrolipoyl dehydrogenase: lpdA.
Oxaloacetate <=> L-Aspartate. L-Aspartate + 2-Oxoglutarate <=> Oxaloacetate + L-Glutamate (R00355, EC 2.6.1.1). Catalysed by aspartate aminotransferase: aspC.
alpha-Isopropylmalate => (2R,3S)-3-Isopropylmalate. (2R,3S)-3-Isopropylmalate <=> alpha-Isopropylmalate (R10170, EC 4.2.1.33). Catalysed by 3-isopropylmalate/(R)-2-methylmalate dehydratase large subunit: leuC; 3-isopropylmalate/(R)-2-methylmalate dehydratase small subunit: leuD.
(2R,3S)-3-Isopropylmalate => 4-Methyl-2-oxopentanoate. (2R,3S)-3-Isopropylmalate + NAD+ <=> 4-Methyl-2-oxopentanoate + CO2 + NADH + H+ (R10052, EC 1.1.1.85). Catalysed by 3-isopropylmalate dehydrogenase: leuB.
4-Methyl-2-oxopentanoate <=> L-Leucine. L-Leucine + 2-Oxoglutarate <=> 4-Methyl-2-oxopentanoate + L-Glutamate (R01090, EC 2.6.1.42). Catalysed by branched-chain amino acid aminotransferase: ilvE.
4-Methyl-2-oxopentanoate => 3-Methylbutanoyl-CoA. 4-Methyl-2-oxopentanoate + CoA + NAD+ <=> 3-Methylbutanoyl-CoA + CO2 + NADH + H+ (R01651, EC 1.2.1.25). Catalysed by dihydrolipoyl dehydrogenase: lpdA.
L-Alanine <=> Pyruvate. L-Alanine + Glyoxylate <=> Pyruvate + Glycine (R00369, EC 2.6.1.44). Catalysed by alanine-glyoxylate transaminase / serine-glyoxylate transaminase / serine-pyruvate transaminase: spt (SYNW1075).
2-(2'-Methylthio)ethylmalic acid <=> 3-(2'-Methylthio)ethylmalic acid (R08620, EC 4.2.1.170). Catalysed by 3-isopropylmalate/(R)-2-methylmalate dehydratase large subunit: leuC.
Links 2-Oxo-5-methylthiopentanoic acid and Homomethionine. 2-Oxo-5-methylthiopentanoic acid + L-Amino acid <=> Homomethionine + 2-Oxo acid (R08622, EC 2.6.1.-). Catalysed by branched-chain amino acid aminotransferase: ilvE.
2-(3'-Methylthio)propylmalic acid <=> 3-(3'-Methylthio)propylmalic acid (R08624, EC 4.2.1.170). Catalysed by 3-isopropylmalate/(R)-2-methylmalate dehydratase large subunit: leuC.
Links 2-Oxo-6-methylthiohexanoic acid and Dihomomethionine. 2-Oxo-6-methylthiohexanoic acid + L-Amino acid <=> Dihomomethionine + 2-Oxo acid (R08626, EC 2.6.1.-). Catalysed by branched-chain amino acid aminotransferase: ilvE.
2-(4'-Methylthio)butylmalic acid <=> 3-(4'-Methylthio)butylmalic acid (R08628, EC 4.2.1.170). Catalysed by 3-isopropylmalate/(R)-2-methylmalate dehydratase large subunit: leuC.
2-(5'-Methylthio)pentylmalic acid <=> 3-(5'-Methylthio)pentylmalic acid (R08634, EC 4.2.1.170). Catalysed by 3-isopropylmalate/(R)-2-methylmalate dehydratase large subunit: leuC.
2-(6'-Methylthio)hexylmalic acid <=> 3-(6'-Methylthio)hexylmalic acid (R08641, EC 4.2.1.170). Catalysed by 3-isopropylmalate/(R)-2-methylmalate dehydratase large subunit: leuC.
2-(7'-Methylthio)heptylmalic acid <=> 3-(7'-Methylthio)heptylmalic acid (R08645, EC 4.2.1.170). Catalysed by 3-isopropylmalate/(R)-2-methylmalate dehydratase large subunit: leuC.

Name of this pathway: 2-Oxocarboxylic acid metabolism - Parasynechococcus marenigrum
KEGG pathway syw01210
Class: Pathway map

2-Oxocarboxylic acids, also called 2-oxo acids and alpha-keto acids, are the most elementary set of metabolites that includes pyruvate (2-oxopropanoate), 2-oxobutanoate, oxaloacetate (2-oxosuccinate) and 2-oxoglutarate. This diagram illustrates the architecture of chain extension and modification reaction modules for 2-oxocarboxylic acids. The chain extension module RM001 is a tricarboxylic pathway where acetyl-CoA derived carbon is used to extend the chain length by one. The chain modification modules RM002 (including RM032) and RM033, together with a reductive amination step (RC00006 or RC00036), generate basic and branched-chain amino acids, respectively. The modification module RM030 is used in the biosynthesis of glucosinolates, a class of plant secondary metabolites, for conversion to oxime followed by addition of thio-glucose moiety. Furthermore, the chain extension from 2-oxoadipate to 2-oxosuberate is followed by coenzyme B biosynthesis in methonogenic archaea.

[Modules complete in this genome]
Valine/isoleucine biosynthesis, pyruvate => valine / 2-oxobutanoate => isoleucine (M00019)
Ornithine biosynthesis, glutamate => ornithine (M00028)
Citrate cycle, first carbon oxidation, oxaloacetate => 2-oxoglutarate (M00010)
Leucine biosynthesis, 2-oxoisovalerate => 2-oxoisocaproate (M00432)
Pyruvate oxidation, pyruvate => acetyl-CoA (M00307)

[Related pathways]
Citrate cycle (TCA cycle); Arginine biosynthesis; Alanine, aspartate and glutamate metabolism; Glycine, serine and threonine metabolism; Cysteine and methionine metabolism; Valine, leucine and isoleucine biosynthesis; Lysine biosynthesis; Lysine degradation; Pyruvate metabolism; Propanoate metabolism; Methane metabolism
